One subsystem of AGORA2 Salmonella enterica subsp enterica serovar Agona str 70 E 05, a genome-scale metabolic model of Salmonella enterica subsp enterica serovar Agona str 70 E 05, version 2.01: 9 reactions and 16 genes.

1. 2-Dehydro-3-deoxy-L-arabinonate hydro-lyase, EC 4.2.1.43
   2-Dehydro-3-deoxy-L-pentonate => 2,5-Dioxopentanoate + H2O  (cytosol)
   Genes: SA70_RS16620 or WP_000048160.1

2. L-ascorbate 6-phosphate lactonase, EC 3.1.1.-
   L-ascorbate-6-phosphate + H2O => 3-keto-L-gulonate-6-phosphate + H+  (cytosol)
   Genes: SA70_RS22115

3. galactarate dehydratase, EC 4.2.1.42
   D-Galactarate => 5-Dehydro-4-deoxy-D-glucarate + H2O  (cytosol)
   Genes: (SA70_RS08405 or WP_000739136.1) or (WP_000822143.1 or SA70_RS16560 or WP_000697849.1 or SA70_RS19305)

4. 5-Dehydro-4-deoxy-D-glucarate hydro-lyase (decarboxylating), irreversible
   5-Dehydro-4-deoxy-D-glucarate + H+ => 2,5-Dioxopentanoate + CO2 + H2O  (cytosol)
   Genes: WP_000565903.1

5. 5-dehydro-4-deoxyglucarate aldolase, EC 4.1.2.20
   5-Dehydro-4-deoxy-D-glucarate => 2-Hydroxy-3-oxopropanoate + Pyruvate  (cytosol)
   Genes: SA70_RS08410

6. 2-dehydro-3-deoxyglucarate aldolase (EC 4.1.2.20)
   2-Hydroxy-3-oxopropanoate + Pyruvate <=> 2-Dehydro-3-deoxy-D-glucarate  (cytosol)
   Genes: SA70_RS08410

7. glucarate dehydratase, EC 4.2.1.40
   D-glucarate(2-) => 5-Dehydro-4-deoxy-D-glucarate + H2O  (cytosol)
   Genes: (WP_000107112.1 or SA70_RS03655 or WP_071591117.1) or WP_000282953.1

8. D-glucarate hydro-lyase, EC 4.2.1.40
   D-glucarate(2-) => 2-Dehydro-3-deoxy-D-glucarate + H2O  (cytosol)
   Genes: (WP_071591117.1 or SA70_RS03655 or WP_000107112.1) or WP_000282953.1

9. L-Gulono-1,4-lactone lactonohydrolase
   L-gulono-1,4-lactone + H2O <=> L-gulonate + H+  (cytosol)
   Genes: WP_000560527.1

Subsystem: Ascorbate and aldarate metabolism